Carbon metabolism - Xiphophorus maculatus (southern platyfish)
KEGG pathway xma01200
Organism: Xiphophorus maculatus (southern platyfish) (Eukaryotes > Animals > Fishes > other Teleostei)
Derived from the reference map by orthology, which does not show that the pathway is active here.
Class: Pathway map

Carbon metabolism is the most basic aspect of life. This map presents an overall view of central carbon metabolism, where the number of carbons is shown for each compound denoted by a circle, excluding a cofactor (CoA, CoM, THF, or THMPT) that is replaced by an asterisk. The map contains carbon utilization pathways of glycolysis (map00010), pentose phosphate pathway (map00030), and citrate cycle (map00020), and six known carbon fixation pathways (map00710 and map00720) as well as some pathways of methane metabolism (map00680). The six carbon fixation pathways are: (1) reductive pentose phosphate cycle (Calvin cycle) in plants and cyanobacteria that perform oxygenic photosynthesis, (2) reductive citrate cycle in photosynthetic green sulfur bacteria and some chemolithoautotrophs, (3) 3-hydroxypropionate bi-cycle in photosynthetic green nonsulfur bacteria, two variants of 4-hydroxybutyrate pathways in Crenarchaeota called (4) hydroxypropionate-hydroxybutyrate cycle and (5) dicarboxylate-hydroxybutyrate cycle, and (6) reductive acetyl-CoA pathway in methanogenic bacteria.

Pentose phosphate pathway (Pentose phosphate cycle) (module M00004, complete in this genome):
1) beta-D-Glucose 6-phosphate => D-Glucono-1,5-lactone 6-phosphate. beta-D-Glucose 6-phosphate + NADP+ <=> D-Glucono-1,5-lactone 6-phosphate + NADPH + H+ (R02736, EC 1.1.1.363, 1.1.1.49). Catalysed by glucose-6-phosphate 1-dehydrogenase: g6pd (102232098), 102235304; hexose-6-phosphate dehydrogenase: h6pd (102223104). Alternatively: beta-D-Glucose 6-phosphate + NAD+ <=> D-Glucono-1,5-lactone 6-phosphate + NADH + H+ (R10907, EC 1.1.1.363). Catalysed by glucose-6-phosphate 1-dehydrogenase: g6pd, 102235304.
2) D-Glucono-1,5-lactone 6-phosphate => 6-Phospho-D-gluconate. D-Glucono-1,5-lactone 6-phosphate + H2O <=> 6-Phospho-D-gluconate (R02035, EC 3.1.1.31). Catalysed by 6-phosphogluconolactonase: pgls (102233655); hexose-6-phosphate dehydrogenase: h6pd.
3) 6-Phospho-D-gluconate => D-Ribulose 5-phosphate. 6-Phospho-D-gluconate + NADP+ <=> D-Ribulose 5-phosphate + CO2 + NADPH + H+ (R01528, EC 1.1.1.44). Catalysed by 6-phosphogluconate dehydrogenase: pgd (102227359). Alternatively: 6-Phospho-D-gluconate + NAD+ <=> D-Ribulose 5-phosphate + CO2 + NADH + H+ (R10221, EC 1.1.1.343). Catalysed by 6-phosphogluconate dehydrogenase: pgd.
4) D-Ribulose 5-phosphate <=> D-Xylulose 5-phosphate (R01529, EC 5.1.3.1). Catalysed by ribulose-phosphate 3-epimerase: rpe (102226478).
5) From the product of step 3: D-Ribulose 5-phosphate <=> D-Ribose 5-phosphate. D-Ribose 5-phosphate <=> D-Ribulose 5-phosphate (R01056, EC 5.3.1.6). Catalysed by ribose 5-phosphate isomerase A: rpia (102219767).
6) D-Ribose 5-phosphate + D-Xylulose 5-phosphate <=> Sedoheptulose 7-phosphate + D-Glyceraldehyde 3-phosphate. Sedoheptulose 7-phosphate + D-Glyceraldehyde 3-phosphate <=> D-Ribose 5-phosphate + D-Xylulose 5-phosphate (R01641, EC 2.2.1.1). Catalysed by transketolase: tkt (102222434), 102224760, tktb (102234635).
7) Sedoheptulose 7-phosphate + D-Glyceraldehyde 3-phosphate <=> D-Erythrose 4-phosphate + D-Fructose 6-phosphate (R08575, EC 2.2.1.2). Catalysed by transaldolase: taldo1 (102223210).
8) D-Erythrose 4-phosphate + D-Xylulose 5-phosphate <=> D-Fructose 6-phosphate + D-Glyceraldehyde 3-phosphate. D-Fructose 6-phosphate + D-Glyceraldehyde 3-phosphate <=> D-Erythrose 4-phosphate + D-Xylulose 5-phosphate (R01067, EC 2.2.1.1). Catalysed by transketolase: tkt, 102224760, tktb.
9) D-Fructose 6-phosphate <=> alpha-D-Glucose 6-phosphate. alpha-D-Glucose 6-phosphate <=> D-Fructose 6-phosphate (R13199, EC 5.3.1.9). Catalysed by glucose-6-phosphate isomerase: gpib (102231298), gpia (102237407).
10) alpha-D-Glucose 6-phosphate <=> beta-D-Glucose 6-phosphate (R02739, EC 5.3.1.9). Catalysed by glucose-6-phosphate isomerase: gpib, gpia.

Glycolysis (Embden-Meyerhof pathway), glucose => pyruvate (module M00001, complete in this genome):
1) alpha-D-Glucose => alpha-D-Glucose 6-phosphate. ATP + alpha-D-Glucose <=> ADP + alpha-D-Glucose 6-phosphate (R01786, EC 2.7.1.1, 2.7.1.2). Catalysed by hexokinase: 102222010, hk2 (102226750), 102227832, 102228980, 102232392; glucokinase: gck (102229323). Alternatively: alpha-D-Glucose + ADP <=> alpha-D-Glucose 6-phosphate + AMP (R09085, EC 2.7.1.147). Catalysed by ADP-dependent glucokinase: adpgk (102225042), adpgk2 (102232621).
2) alpha-D-Glucose 6-phosphate <=> D-Fructose 6-phosphate. Reaction R13199 (gpib, gpia), as in step 9 of module M00004.
3) D-Fructose 6-phosphate => D-Fructose 1,6-bisphosphate. ATP + D-Fructose 6-phosphate <=> ADP + D-Fructose 1,6-bisphosphate (R00756, EC 2.7.1.11). Catalysed by 6-phosphofructokinase 1: 102216735, 102220680, pfkpa (102224342), pfkmb (102231764), pfkma (102232711).
4) D-Fructose 1,6-bisphosphate <=> Glycerone phosphate + D-Glyceraldehyde 3-phosphate (R01068, EC 4.1.2.13). Catalysed by fructose-bisphosphate aldolase, class I: aldoab (102225230), aldocb (102227534), aldob (102232942), aldoca (102236105).
5) Glycerone phosphate <=> D-Glyceraldehyde 3-phosphate. D-Glyceraldehyde 3-phosphate <=> Glycerone phosphate (R01015, EC 5.3.1.1). Catalysed by triosephosphate isomerase (TIM): 102223990, tpi1b (102235551).
6) D-Glyceraldehyde 3-phosphate <=> 3-Phospho-D-glyceroyl phosphate. D-Glyceraldehyde 3-phosphate + Orthophosphate + NAD+ <=> 3-Phospho-D-glyceroyl phosphate + NADH + H+ (R01061, EC 1.2.1.12). Catalysed by glyceraldehyde 3-phosphate dehydrogenase (phosphorylating): 102222621, gapdh (102237772).
7) 3-Phospho-D-glyceroyl phosphate <=> 3-Phospho-D-glycerate. ATP + 3-Phospho-D-glycerate <=> ADP + 3-Phospho-D-glyceroyl phosphate (R01512, EC 2.7.2.3). Catalysed by phosphoglycerate kinase: pgk1 (102238256).
8) 3-Phospho-D-glycerate <=> 2-Phospho-D-glycerate. 2-Phospho-D-glycerate <=> 3-Phospho-D-glycerate (R01518, EC 5.4.2.11). Catalysed by 2,3-bisphosphoglycerate-dependent phosphoglycerate mutase: pgam2 (102219400), 102227865, 102229411.
9) 2-Phospho-D-glycerate <=> Phosphoenolpyruvate. 2-Phospho-D-glycerate <=> Phosphoenolpyruvate + H2O (R00658, EC 4.2.1.11). Catalysed by enolase 1/2/3: eno2 (102223392), eno1a (102225388), eno3 (102226549), eno1b (102229255), eno2 (102235473); enolase 4: eno4 (102231910).
10) Phosphoenolpyruvate => Pyruvate. ATP + Pyruvate <=> ADP + Phosphoenolpyruvate (R00200, EC 2.7.1.40). Catalysed by pyruvate kinase: pkmb (102219543), pkma (102225638), pklr (102232138).

Citrate cycle (TCA cycle, Krebs cycle) (module M00009, complete in this genome):
1) Acetyl-CoA + Oxaloacetate <=> Citrate. Citrate + CoA <=> Acetyl-CoA + H2O + Oxaloacetate (R00351, EC 2.3.3.1). Catalysed by citrate synthase: cs (102231929).
2) Citrate => Isocitrate. Citrate <=> cis-Aconitate + H2O (R01325, EC 4.2.1.3). Catalysed by aconitate hydratase: aco1 (102230244), 102235443, aco2 (102235446). Then: Isocitrate <=> cis-Aconitate + H2O (R01900, EC 4.2.1.3). Catalysed by aconitate hydratase: aco1, 102235443, aco2. Alternatively: Citrate <=> Isocitrate (R01324, EC 4.2.1.3). Catalysed by aconitate hydratase: aco1, 102235443, aco2.
3) Isocitrate => 2-Oxoglutarate. Isocitrate + NADP+ <=> Oxalosuccinate + NADPH + H+ (R01899, EC 1.1.1.42). Catalysed by isocitrate dehydrogenase: 102221860, idh1 (102224071), idh2 (102226896). Then: Oxalosuccinate <=> 2-Oxoglutarate + CO2 (R00268, EC 1.1.1.42). Catalysed by isocitrate dehydrogenase: 102221860, idh1, idh2. Alternatively: Isocitrate + NADP+ <=> 2-Oxoglutarate + CO2 + NADPH + H+ (R00267, EC 1.1.1.42). Catalysed by isocitrate dehydrogenase: 102221860, idh1, idh2. Alternatively: Isocitrate + NAD+ <=> 2-Oxoglutarate + CO2 + NADH + H+ (R00709, EC 1.1.1.41). Catalysed by isocitrate dehydrogenase (NAD+): idh3a (102224210), idh3b (102227101), idh3g (102236069).
4) 2-Oxoglutarate + Enzyme N6-(lipoyl)lysine => [Dihydrolipoyllysine-residue succinyltransferase] S-succinyldihydrolipoyllysine. 2-Oxoglutarate + Thiamin diphosphate <=> 3-Carboxy-1-hydroxypropyl-ThPP + CO2 (R00621, EC 1.2.4.2). Catalysed by 2-oxoglutarate dehydrogenase E1 component: ogdha (102216455), ogdhb (102224339). Then: 3-Carboxy-1-hydroxypropyl-ThPP + Enzyme N6-(lipoyl)lysine <=> [Dihydrolipoyllysine-residue succinyltransferase] S-succinyldihydrolipoyllysine + Thiamin diphosphate (R03316, EC 1.2.4.2). Catalysed by 2-oxoglutarate dehydrogenase E1 component: ogdha, ogdhb. Alternatively: 2-Oxoglutarate + Enzyme N6-(lipoyl)lysine <=> [Dihydrolipoyllysine-residue succinyltransferase] S-succinyldihydrolipoyllysine + CO2 (R01700, EC 1.2.4.2). Catalysed by 2-oxoglutarate dehydrogenase E1 component: ogdha, ogdhb.
5) [Dihydrolipoyllysine-residue succinyltransferase] S-succinyldihydrolipoyllysine => Succinyl-CoA + Enzyme N6-(dihydrolipoyl)lysine. Succinyl-CoA + Enzyme N6-(dihydrolipoyl)lysine <=> CoA + [Dihydrolipoyllysine-residue succinyltransferase] S-succinyldihydrolipoyllysine (R02570, EC 2.3.1.61). Catalysed by 2-oxoglutarate dehydrogenase E2 component (dihydrolipoamide succinyltransferase): 102219734, dlst (102220845).
6) Enzyme N6-(dihydrolipoyl)lysine => Enzyme N6-(lipoyl)lysine. Enzyme N6-(dihydrolipoyl)lysine + NAD+ <=> Enzyme N6-(lipoyl)lysine + NADH + H+ (R07618, EC 1.8.1.4). Catalysed by dihydrolipoyl dehydrogenase: dldh (102216539).
7) Succinyl-CoA <=> Succinate. GTP + Succinate + CoA <=> GDP + Orthophosphate + Succinyl-CoA (R00432, EC 6.2.1.4). Catalysed by succinyl-CoA synthetase alpha subunit: suclg1 (102235832); succinyl-CoA synthetase beta subunit: sucla2 (102221154), suclg2 (102236908). Alternatively: ITP + Succinate + CoA <=> IDP + Orthophosphate + Succinyl-CoA (R00727, EC 6.2.1.4). Catalysed by succinyl-CoA synthetase alpha subunit: suclg1; succinyl-CoA synthetase beta subunit: sucla2, suclg2.
8) Succinate <=> Fumarate. Quinone + Succinate <=> Hydroquinone + Fumarate (R02164, EC 1.3.5.1). Catalysed by succinate dehydrogenase (ubiquinone) flavoprotein subunit: sdha (102235474); succinate dehydrogenase (ubiquinone) iron-sulfur subunit: sdhb (102221139), 102237188; succinate dehydrogenase (ubiquinone) cytochrome b560 subunit: sdhc (102233308); succinate dehydrogenase (ubiquinone) membrane anchor subunit: sdhd (102225550).
9) Fumarate <=> (S)-Malate. (S)-Malate <=> Fumarate + H2O (R01082, EC 4.2.1.2). Catalysed by fumarate hydratase, class II: fh (102227616).
10) (S)-Malate <=> Oxaloacetate. (S)-Malate + NAD+ <=> Oxaloacetate + NADH + H+ (R00342, EC 1.1.1.37). Catalysed by malate dehydrogenase: mdh1 (102234083), mdh1ab (102234452); malate dehydrogenase: mdh2 (102231838).

Glycine cleavage system (module M00621, complete in this genome):
1) Glycine + Lipoylprotein <=> [Protein]-S8-aminomethyldihydrolipoyllysine + CO2 (R03425, EC 1.4.4.2). Catalysed by glycine cleavage system P protein (glycine dehydrogenase): gldc (102217513).
2) [Protein]-S8-aminomethyldihydrolipoyllysine + Tetrahydrofolate <=> Dihydrolipoylprotein + 5,10-Methylenetetrahydrofolate + Ammonia (R04125, EC 2.1.2.10). Catalysed by glycine cleavage system T protein (aminomethyltransferase): amt (102236236).
3) Dihydrolipoylprotein => Lipoylprotein. Dihydrolipoylprotein + NAD+ <=> Lipoylprotein + NADH + H+ (R03815, EC 1.8.1.4). Catalysed by dihydrolipoyl dehydrogenase: dldh.
4) From the substrate of step 2: Glycine + Tetrahydrofolate => Ammonia + 5,10-Methylenetetrahydrofolate. Glycine + Tetrahydrofolate + NAD+ <=> 5,10-Methylenetetrahydrofolate + Ammonia + CO2 + NADH + H+ (R01221, EC 1.4.1.27). Catalysed by glycine cleavage system P protein (glycine dehydrogenase): gldc; dihydrolipoyl dehydrogenase: dldh; glycine cleavage system T protein (aminomethyltransferase): amt; glycine cleavage system H protein: gcshb (102224598), 102236747.

Serine biosynthesis, glycerate-3P => serine (module M00020, complete in this genome):
1) 3-Phospho-D-glycerate => 3-Phosphonooxypyruvate. 3-Phospho-D-glycerate + NAD+ <=> 3-Phosphonooxypyruvate + NADH + H+ (R01513, EC 1.1.1.95). Catalysed by D-3-phosphoglycerate dehydrogenase / 2-oxoglutarate reductase: phgdh (102229977).
2) 3-Phosphonooxypyruvate => O-Phospho-L-serine. O-Phospho-L-serine + 2-Oxoglutarate <=> 3-Phosphonooxypyruvate + L-Glutamate (R04173, EC 2.6.1.52). Catalysed by phosphoserine aminotransferase: psat1 (102227335).
3) O-Phospho-L-serine => L-Serine. O-Phospho-L-serine + H2O <=> L-Serine + Orthophosphate (R00582, EC 3.1.3.3). Catalysed by phosphoserine phosphatase: psph (102226389).

Propanoyl-CoA metabolism, propanoyl-CoA => succinyl-CoA (module M00741, complete in this genome):
1) Propanoyl-CoA => (S)-Methylmalonyl-CoA. ATP + Propanoyl-CoA + HCO3- <=> ADP + Orthophosphate + (S)-Methylmalonyl-CoA (R01859, EC 6.4.1.3). Catalysed by propionyl-CoA carboxylase alpha subunit: pcca (102229280); propionyl-CoA carboxylase beta subunit: pccb (102221338).
2) (S)-Methylmalonyl-CoA => (R)-Methylmalonyl-CoA. (R)-Methylmalonyl-CoA <=> (S)-Methylmalonyl-CoA (R02765, EC 5.1.99.1). Catalysed by methylmalonyl-CoA/ethylmalonyl-CoA epimerase: mcee (102216446).
3) (R)-Methylmalonyl-CoA <=> Succinyl-CoA (R00833, EC 5.4.99.2). Catalysed by methylmalonyl-CoA mutase: mmut (102237086).

Reductive pentose phosphate cycle (Calvin cycle) (module M00165, partly present):
1) CO2 + D-Ribulose 1,5-bisphosphate => 3-Phospho-D-glycerate. Reaction R00024. No gene is listed for this step.
2) 3-Phospho-D-glycerate <=> 3-Phospho-D-glyceroyl phosphate. Reaction R01512 (pgk1), as in step 7 of module M00001.
3) 3-Phospho-D-glyceroyl phosphate <=> D-Glyceraldehyde 3-phosphate. Reaction R01061 (102222621, gapdh), as in step 6 of module M00001.
4) D-Glyceraldehyde 3-phosphate <=> Glycerone phosphate. Reaction R01015 (102223990, tpi1b), as in step 5 of module M00001.
5) D-Glyceraldehyde 3-phosphate + Glycerone phosphate <=> D-Fructose 1,6-bisphosphate. Reaction R01068 (aldoab, aldocb, aldob, aldoca), as in step 4 of module M00001.
6) D-Fructose 1,6-bisphosphate => D-Fructose 6-phosphate. D-Fructose 1,6-bisphosphate + H2O <=> D-Fructose 6-phosphate + Orthophosphate (R00762, EC 3.1.3.11). Catalysed by fructose-1,6-bisphosphatase I: fbp1a (102216440), fbp2 (102217629), fbp1b (102219418).
7) D-Fructose 6-phosphate + D-Glyceraldehyde 3-phosphate <=> D-Erythrose 4-phosphate + D-Xylulose 5-phosphate. Reaction R01067 (tkt, 102224760, tktb), as in step 8 of module M00004.
8) D-Erythrose 4-phosphate + Glycerone phosphate => Sedoheptulose 1,7-bisphosphate. Sedoheptulose 1,7-bisphosphate <=> Glycerone phosphate + D-Erythrose 4-phosphate (R01829, EC 4.1.2.13). Catalysed by fructose-bisphosphate aldolase, class I: aldoab, aldocb, aldob, aldoca.
9) From the product of step 7: D-Erythrose 4-phosphate + D-Fructose 6-phosphate <=> Sedoheptulose 7-phosphate + D-Glyceraldehyde 3-phosphate. Reaction R08575 (taldo1), as in step 7 of module M00004.
10) From the product of step 8: Sedoheptulose 1,7-bisphosphate => Sedoheptulose 7-phosphate. Reaction R01845. No gene is listed for this step.
11) Sedoheptulose 7-phosphate + D-Glyceraldehyde 3-phosphate <=> D-Ribose 5-phosphate + D-Xylulose 5-phosphate. Reaction R01641 (tkt, 102224760, tktb), as in step 6 of module M00004.
12) D-Ribose 5-phosphate <=> D-Ribulose 5-phosphate. Reaction R01056 (rpia), as in step 5 of module M00004.
13) From the product of step 11: D-Xylulose 5-phosphate <=> D-Ribulose 5-phosphate. Reaction R01529 (rpe), as in step 4 of module M00004.
14) D-Ribulose 5-phosphate => D-Ribulose 1,5-bisphosphate. Reaction R01523. No gene is listed for this step.

Photorespiration (module M00532, partly present):
1) D-Ribulose 1,5-bisphosphate => 2-Phosphoglycolate + 3-Phospho-D-glycerate. Reaction R03140. No gene is listed for this step.
2) 2-Phosphoglycolate => Glycolate. 2-Phosphoglycolate + H2O <=> Glycolate + Orthophosphate (R01334, EC 3.1.3.18). Catalysed by phosphoglycolate phosphatase: pgp (102230945).
3) Glycolate + Oxygen <=> Glyoxylate + Hydrogen peroxide (R00475, EC 1.1.3.15). Catalysed by (S)-2-hydroxy-acid oxidase: hao2 (102228560), hao1 (102231359).
4) Hydrogen peroxide => Oxygen. 2 Hydrogen peroxide <=> Oxygen + 2 H2O (R00009, EC 1.11.1.6). Catalysed by catalase: cat (102227060).
5) From the product of step 3: Glyoxylate + L-Glutamate => 2-Oxoglutarate + Glycine. Glycine + 2-Oxoglutarate <=> Glyoxylate + L-Glutamate (R00372, EC 2.6.1.44). Catalysed by alanine-glyoxylate transaminase / (R)-3-amino-2-methylpropionate-pyruvate transaminase: agxt2 (102217588); alanine-glyoxylate transaminase / serine-glyoxylate transaminase / serine-pyruvate transaminase: agxtb (102218672), agxta (102227198).
* Alternative to step 5: Glyoxylate => Glycine. L-Alanine + Glyoxylate <=> Pyruvate + Glycine (R00369, EC 2.6.1.44). Catalysed by alanine-glyoxylate transaminase / (R)-3-amino-2-methylpropionate-pyruvate transaminase: agxt2; alanine-glyoxylate transaminase / serine-glyoxylate transaminase / serine-pyruvate transaminase: agxtb, agxta.
6) Glycine => L-Serine. 5,10-Methylenetetrahydrofolate + Glycine + H2O <=> Tetrahydrofolate + L-Serine (R00945, EC 2.1.2.1). Catalysed by glycine hydroxymethyltransferase: shmt2 (102217529), shmt1 (102231792), 102232347.
7) L-Serine + Glyoxylate <=> Hydroxypyruvate + Glycine (R00588, EC 2.6.1.45). Catalysed by alanine-glyoxylate transaminase / serine-glyoxylate transaminase / serine-pyruvate transaminase: agxtb, agxta.
8) Hydroxypyruvate => D-Glycerate. Reaction R01388 or R01392. No gene is listed for this step.
9) D-Glycerate => 3-Phospho-D-glycerate. Reaction R01514. No gene is listed for this step.
10) From the product of step 7: Glycine => Ammonia. Reaction R01221 (gldc, dldh, amt, gcshb, 102236747), as in step 4 of module M00621.

Malonate semialdehyde pathway, propanoyl-CoA => acetyl-CoA (module M00013, partly present):
1) Propanoyl-CoA => Propenoyl-CoA. Electron-transferring flavoprotein + Propanoyl-CoA <=> Reduced electron-transferring flavoprotein + Propenoyl-CoA (R04432, EC 1.3.8.1). Catalysed by butyryl-CoA dehydrogenase: acads (102223580). Alternatively: Propanoyl-CoA + Oxygen <=> Propenoyl-CoA + Hydrogen peroxide (R12356, EC 1.3.3.6). Catalysed by acyl-CoA oxidase: acox3 (102224659), acox1 (102236229).
2) Propenoyl-CoA => 3-Hydroxypropionyl-CoA. 3-Hydroxypropionyl-CoA <=> Propenoyl-CoA + H2O (R03045, EC 4.2.1.17). Catalysed by enoyl-CoA hydratase: echs1 (102230327).
3) 3-Hydroxypropionyl-CoA => 3-Hydroxypropanoate. 3-Hydroxypropanoate + CoA <=> 3-Hydroxypropionyl-CoA + H2O (R03158, EC 3.1.2.4). Catalysed by 3-hydroxyisobutyryl-CoA hydrolase: hibch (102228701).
4) 3-Hydroxypropanoate => 3-Oxopropanoate. Reaction R01608. No gene is listed for this step.
5) 3-Oxopropanoate => Acetyl-CoA. 3-Oxopropanoate + CoA + NAD+ <=> Acetyl-CoA + CO2 + NADH + H+ (R00705, EC 1.2.1.18, 1.2.1.27). Catalysed by malonate-semialdehyde dehydrogenase (acetylating) / methylmalonate-semialdehyde dehydrogenase: 102221845, aldh6a1 (102226812). Alternatively: 3-Oxopropanoate + CoA + NADP+ <=> Acetyl-CoA + CO2 + NADPH + H+ (R00706, EC 1.2.1.18). Catalysed by malonate-semialdehyde dehydrogenase (acetylating) / methylmalonate-semialdehyde dehydrogenase: 102221845, aldh6a1.

C4-dicarboxylic acid cycle, NAD - malic enzyme type (module M00171, partly present):
1) Phosphoenolpyruvate => Oxaloacetate. Reaction R00345. No gene is listed for this step.
2) Oxaloacetate <=> L-Aspartate. L-Aspartate + 2-Oxoglutarate <=> Oxaloacetate + L-Glutamate (R00355, EC 2.6.1.1). Catalysed by aspartate aminotransferase, cytoplasmic: got1 (102228200), 102231045; aspartate aminotransferase, mitochondrial: got2b (102228336).
3) L-Aspartate <=> Oxaloacetate. Reaction R00355 (got1, 102231045, got2b), as in step 2 of module M00171.
4) Oxaloacetate <=> (S)-Malate. Reaction R00342 (mdh1, mdh1ab, mdh2), as in step 10 of module M00009.
5) (S)-Malate <=> Pyruvate. (S)-Malate + NAD+ <=> Pyruvate + CO2 + NADH + H+ (R00214, EC 1.1.1.38). Catalysed by malate dehydrogenase (oxaloacetate-decarboxylating): me2 (102234579).
6) Pyruvate <=> L-Alanine. L-Alanine + 2-Oxoglutarate <=> Pyruvate + L-Glutamate (R00258, EC 2.6.1.2). Catalysed by alanine transaminase: 102216447, gpt (102220855), si:ch211-217a12.1 (102226170), 102227603, 102229547, 102230331.
7) L-Alanine <=> Pyruvate. Reaction R00258 (102216447, gpt, si:ch211-217a12.1, 102227603, 102229547, 102230331), as in step 6 of module M00171.
8) Pyruvate => Phosphoenolpyruvate. Reaction R00206. No gene is listed for this step.

Further reactions:
* Crotonoyl-CoA <=> (S)-3-Hydroxybutanoyl-CoA. (S)-3-Hydroxybutanoyl-CoA <=> Crotonoyl-CoA + H2O (R03026, EC 4.2.1.17). Catalysed by enoyl-CoA hydratase: echs1.
* Acetoacetyl-CoA <=> Acetyl-CoA. 2 Acetyl-CoA <=> CoA + Acetoacetyl-CoA (R00238, EC 2.3.1.9). Catalysed by acetyl-CoA C-acetyltransferase: acat2 (102220078), acat1 (102221930).
* (2S)-Ethylmalonyl-CoA <=> (2R)-Ethylmalonyl-CoA (R09979, EC 5.1.99.1). Catalysed by methylmalonyl-CoA/ethylmalonyl-CoA epimerase: mcee.
* Pyruvate => Oxaloacetate. ATP + Pyruvate + HCO3- <=> ADP + Orthophosphate + Oxaloacetate (R00344, EC 6.4.1.1). Catalysed by pyruvate carboxylase: pcxb (102232278).
* D-Glycerate => 2-Phospho-D-glycerate. D-Glycerate + ATP <=> 2-Phospho-D-glycerate + ADP (R08572, EC 2.7.1.165). Catalysed by glycerate 2-kinase: glyctk (102224396).
* Acetate => Acetyl-CoA. ATP + Acetate + CoA <=> AMP + Diphosphate + Acetyl-CoA (R00235, EC 6.2.1.1). Catalysed by acetyl-CoA synthetase: acss1 (102218182), acss2 (102224320), acss2l (102226141).
* Glycerone => Glycerone phosphate. ATP + Glycerone <=> ADP + Glycerone phosphate (R01011, EC 2.7.1.29). Catalysed by triose/dihydroxyacetone kinase / FAD-AMP lyase (cyclizing): tkfc (102222466).
* (S)-Malate <=> Pyruvate + CO2. (S)-Malate + NADP+ <=> Pyruvate + CO2 + NADPH + H+ (R00216, EC 1.1.1.40). Catalysed by malate dehydrogenase (oxaloacetate-decarboxylating)(NADP+): me1 (102216866), me3 (102231048).
* D-Ribose 5-phosphate <=> 5-Phospho-alpha-D-ribose 1-diphosphate. ATP + D-Ribose 5-phosphate <=> AMP + 5-Phospho-alpha-D-ribose 1-diphosphate (R01049, EC 2.7.6.1). Catalysed by ribose-phosphate pyrophosphokinase: 102217300, prps1b (102225851).
* 2-Oxoglutarate <=> L-Glutamate. L-Glutamate + NADP+ + H2O <=> 2-Oxoglutarate + Ammonia + NADPH + H+ (R00248, EC 1.4.1.3). Catalysed by glutamate dehydrogenase (NAD(P)+): glud1 (102217885), glud1b (102235867).
* Pyruvate => Acetyl-CoA. Pyruvate + CoA + NAD+ <=> Acetyl-CoA + CO2 + NADH + H+ (R00209, EC 1.2.1.104). Catalysed by pyruvate dehydrogenase E1 component subunit alpha: pdha1a (102234273), pdha1b (102235438); pyruvate dehydrogenase E1 component subunit beta: pdhb (102235696); dihydrolipoyl dehydrogenase: dldh; pyruvate dehydrogenase E2 component (dihydrolipoyllysine-residue acetyltransferase): dlat (102229688).
* Butanoyl-CoA => Crotonoyl-CoA. Butanoyl-CoA + FAD <=> FADH2 + Crotonoyl-CoA (R01175, EC 1.3.3.6, 1.3.8.1). Catalysed by acyl-CoA oxidase: acox3, acox1; butyryl-CoA dehydrogenase: acads.
* 2-Oxoglutarate => Succinyl-CoA. 2-Oxoglutarate + CoA + NAD+ <=> Succinyl-CoA + CO2 + NADH + H+ (R08549, EC 1.2.1.105). Catalysed by 2-oxoglutarate dehydrogenase E1 component: ogdha, ogdhb; dihydrolipoyl dehydrogenase: dldh; 2-oxoglutarate dehydrogenase E2 component (dihydrolipoamide succinyltransferase): 102219734, dlst.
* alpha-D-Glucose 6-phosphate <=> beta-D-Fructose 6-phosphate (R02740, EC 5.3.1.9). Catalysed by glucose-6-phosphate isomerase: gpib, gpia.
* L-Serine => Ammonia + Pyruvate. L-Serine <=> Pyruvate + Ammonia (R00220, EC 4.3.1.17, 4.3.1.19). Catalysed by threonine dehydratase: 111606596; L-serine/L-threonine ammonia-lyase: sds (102220429), sdsl (102236210).
* Ammonia => Carbamoyl phosphate. 2 ATP + Ammonia + CO2 + H2O <=> 2 ADP + Orthophosphate + Carbamoyl phosphate (R00149, EC 6.3.4.16). Catalysed by carbamoyl-phosphate synthase (ammonia): cps1 (102232024).
* D-Gluconic acid => 6-Phospho-D-gluconate. ATP + D-Gluconic acid <=> ADP + 6-Phospho-D-gluconate (R01737, EC 2.7.1.12). Catalysed by gluconokinase: idnk (102231388).
* Formaldehyde => Formate. S-Formylglutathione + H2O <=> Formate + Glutathione (R00527, EC 3.1.2.12). Catalysed by S-formylglutathione hydrolase: esd (102224104).
* Formaldehyde => Formate. S-(Hydroxymethyl)glutathione + NAD+ <=> S-Formylglutathione + NADH + H+ (R06983, EC 1.1.1.284). Catalysed by S-(hydroxymethyl)glutathione dehydrogenase / alcohol dehydrogenase: 102231461, 102231723, 102231979, 102236323, 102236832.
* D-Glucono-1,5-lactone => D-Gluconic acid. D-Glucono-1,5-lactone + H2O <=> D-Gluconic acid (R01519, EC 3.1.1.17). Catalysed by gluconolactonase: rgn (102217207).

Modules complete in this genome:
* Serine biosynthesis, glycerate-3P => serine (M00020)
* Citrate cycle, first carbon oxidation, oxaloacetate => 2-oxoglutarate (M00010)
* Citrate cycle, second carbon oxidation, 2-oxoglutarate => oxaloacetate (M00011)
* Glycolysis, core module involving three-carbon compounds (M00002)
* Pentose phosphate pathway (Pentose phosphate cycle) (M00004)
* PRPP biosynthesis, ribose-5P => PRPP (M00005)
* Pentose phosphate pathway, oxidative phase, glucose-6P => ribulose-5P (M00006)
* Glycolysis (Embden-Meyerhof pathway), glucose => pyruvate (M00001)
* Pentose phosphate pathway, non-oxidative phase, fructose-6P => ribose-5P (M00007)
* Citrate cycle (TCA cycle, Krebs cycle) (M00009)
* Propanoyl-CoA metabolism, propanoyl-CoA => succinyl-CoA (M00741)
* Glycine cleavage system (M00621)
* Pyruvate oxidation, pyruvate => acetyl-CoA (M00307)
